One subsystem of Path2Models BMID000000142760, a genome-scale metabolic model of Mycobacterium massiliense str. GO 06: 6 reactions and 5 genes.
The model assigns no subsystems; reactions are grouped by the KEGG pathway of their KEGG reaction, so a group may be only a fragment of its pathway. Arrows are two-way because the pipeline did not curate directions.

reaction | equation | compartment | EC | gene rule | PMID
ATP:(R)-glycerate 3-phosphotransferase | H(+) + 3-phospho-D-glycerate + ADP <=> D-glycerate + ATP | intracellular | 2.7.1.31 | MYCMA_1021 | -
acyl-CoA:1-acyl-sn-glycerol-3-phosphate 2-O-acyltransferase | a 1,2-diacylglycerol-3-phosphate + CoA <=> 1-acyl-sn-glycerol 3-phosphate + acyl-CoA | intracellular | 2.3.1.51 | MYCMA_1040 | -
ATP:glycerone phosphotransferase | H(+) + ADP + glycerone phosphate <=> ATP + glycerone | intracellular | 2.7.1.29 | MYCMA_0118 | -
ATP:glycerol 3-phosphotransferase | H(+) + sn-glycerol 3-phosphate(2-) + ADP <=> ATP + alditol | intracellular | 2.7.1.30 | MYCMA_0200 | -
sn-glycerol-3-phosphate phosphohydrolase | H2O + sn-glycerol 3-phosphate(2-) <=> alditol + phosphate | intracellular | 3.1.3.21 | MYCMA_0200 | -
Digalactosyl-diacylglycerol galactohydrolase | 3-[alpha-D-galactosyl-(1->6)-beta-D-galactosyl]-1,2-diacyl-sn-glycerol + H2O <=> D-galactopyranose + 1,2-diacyl-3-beta-D-galactosyl-sn-glycerol | intracellular | 3.2.1.22 | MYCMA_2389 | -

Subsystem: Glycerolipid metabolism